Path2Models BMID000000140480: C5-Branched dibasic acid metabolism
Organism: Streptococcus suis ST3
5 reactions and 9 genes.
The model assigns no subsystems; reactions are grouped by the KEGG pathway of their KEGG reaction, so a group may be only a fragment of its pathway. Arrows are two-way because the pipeline did not curate directions.

1. R03898 (MNXR15483_i), EC 4.2.1.35
   H2O + citraconate(2-) <=> D-erythro-3-methylmalate(2-)  (intracellular)
   Genes: SSUST3_1787 or SSUST3_1788
   KEGG R03898

2. (2R,3S)-3-methylmalate:NAD+ oxidoreductase (MNXR14719_i), EC 1.1.1.85, 1.1.1.n5
   NADH(2-) + CO(2) + 2-oxobutanoate <=> D-erythro-3-methylmalate(2-) + NAD(+)  (intracellular)
   Genes: SSUST3_1789
   KEGG R00994

3. (R)-2-Methylmalate hydro-lyase (MNXR7636_i), EC 4.2.1.35
   H2O + citraconate(2-) <=> D-citramalate(2-)  (intracellular)
   Genes: SSUST3_1787 or SSUST3_1788
   KEGG R03896

4. pyruvate:pyruvate acetaldehydetransferase (decarboxylating) (MNXR392_i), EC 2.2.1.6, 4.1.3.18
   H(+) + 2 pyruvate <=> CO(2) + 2-acetyllactate  (intracellular)
   Genes: SSUST3_1735 or SSUST3_1736 or MetaCyc_GHXD_1753_MONOMER or MetaCyc_GHXD_1754_MONOMER
   KEGG R00006, R00226

5. 2-Acetolactate carboxy-lyase (MNXR391_i), EC 4.1.1.5
   H(+) + 2-acetyllactate <=> CO(2) + (R)-acetoin  (intracellular)
   Genes: SSUST3_1353 or MetaCyc_GHXD_1376_MONOMER
   KEGG R02947, R02948

Genes: SSUST3_1787, SSUST3_1788, SSUST3_1789, SSUST3_1735, SSUST3_1736, MetaCyc_GHXD_1753_MONOMER, MetaCyc_GHXD_1754_MONOMER, SSUST3_1353, MetaCyc_GHXD_1376_MONOMER